A KEGG organism pathway
Organism: Brucella sp. 09RB8471 (Prokaryotes > Bacteria > Alphaproteobacteria > Brucella)
Genes are placed on KEGG's reference pathway by orthology. The organism may not use every step.

## Genes
- BKD03_10015: endonuclease III [K10773; EC 3.2.2.-, 4.2.99.18]
- BKD03_08310: A/G-specific adenine glycosylase [K03575; EC 3.2.2.31]
- BKD03_10880: DNA-formamidopyrimidine glycosylase [K10563; EC 3.2.2.23, 4.2.99.18]
- BKD03_13560: DNA-3-methyladenine glycosidase [K01247; EC 3.2.2.21]
- BKD03_05490: 3-methyladenine DNA glycosylase [K01246; EC 3.2.2.20]
- BKD03_07625: uracil-DNA glycosylase [K21929; EC 3.2.2.27]
- BKD03_07740: uracil-DNA glycosylase [K21929; EC 3.2.2.27]
- BKD03_06585: exodeoxyribonuclease III [K01142; EC 3.1.11.2]
- BKD03_11755: exodeoxyribonuclease III [K01142; EC 3.1.11.2]
- BKD03_10230: DNA polymerase I [K02335; EC 2.7.7.7]
- BKD03_15790: single-stranded-DNA-specific exonuclease RecJ [K07462; EC 3.1.-.-]
- BKD03_14825: DNA ligase (NAD(+)) LigA [K01972; EC 6.5.1.2]

Name of this pathway: Base excision repair - Brucella sp. 09RB8471
KEGG pathway brj03410
Class: Genetic Information Processing > Replication and repair

Base excision repair (BER) is the predominant DNA damage repair pathway for the processing of small base lesions, derived from oxidation and alkylation damages. BER is normally defined as DNA repair initiated by lesion-specific DNA glycosylases and completed by either of the two sub-pathways: short-patch BER where only one nucleotide is replaced and long-patch BER where 2-13 nucleotides are replaced. Each sub-pathway of BER relies on the formation of protein complexes that assemble at the site of the DNA lesion and facilitate repair in a coordinated fashion. This process of complex formation appears to provide an increase in specificity and efficiency to the BER pathway, thereby facilitating the maintenance of genome integrity by preventing the accumulation of highly toxic repair intermediates.
